One subsystem of Path2Models BMID000000140457, a genome-scale metabolic model of Clavibacter michiganensis subsp. sepedonicus (strain ATCC 33113 / JCM 9667): 6 reactions and 5 genes.
The model assigns no subsystems; reactions are grouped by the KEGG pathway of their KEGG reaction, so a group may be only a fragment of its pathway. Arrows are two-way because the pipeline did not curate directions.

1. L-Glutamate:ammonia ligase (ADP-forming), EC 6.3.1.2
   H(+) + L-glutamine zwitterion + ADP + phosphate <-> NH4(+) + ATP + L-glutamate  (intracellular)
   Genes: CMS_RS08045 [CMS_1617] or glnA [CMS_1619]
   KEGG R00253

2. L-Glutamate:NADP+ oxidoreductase (transaminating), EC 1.4.1.13
   H(+) + 2-oxoglutarate + L-glutamine zwitterion + NADPH <-> NADP(+) + 2 L-glutamate  (intracellular)
   Genes: CMS_RS09920 [CMS_2005] or gltB [CMS_2006]
   KEGG R00114

3. L-glutamate:NAD+ oxidoreductase (transaminating), EC 1.4.1.14
   H(+) + NADH(2-) + 2-oxoglutarate + L-glutamine zwitterion <-> NAD(+) + 2 L-glutamate  (intracellular)
   Genes: CMS_RS09920 [CMS_2005] or gltB [CMS_2006]
   KEGG R00093

4. L-glutamate:NAD+ oxidoreductase (deaminating), EC 1.4.1.2, 1.4.1.3, 1.4.1.4
   H2O + NAD(+) + L-glutamate <-> H(+) + NADH(2-) + NH4(+) + 2-oxoglutarate  (intracellular)
   Genes: CMS_RS09920 [CMS_2005] or gltB [CMS_2006]
   KEGG R00243

5. L-Glutamate:NADP+ oxidoreductase (deaminating), EC 1.4.1.13, 1.4.1.2, 1.4.1.3, 1.4.1.4
   H2O + NADP(+) + L-glutamate <-> H(+) + NH4(+) + 2-oxoglutarate + NADPH  (intracellular)
   Genes: CMS_RS09920 [CMS_2005] or gltB [CMS_2006]
   KEGG R00248

6. carbonate hydro-lyase (carbon-dioxide-forming), EC 1.6.5.4, 4.2.1.1
   H(+) + bicarbonate <-> CO(2) + H2O  (intracellular)
   Genes: CMS_RS11920 [CMS_2419]
   KEGG R00132, R10092

Genes: CMS_RS09920, gltB, CMS_RS08045, glnA, CMS_RS11920

Subsystem: Nitrogen metabolism